# Nucleotide metabolism - Saccharomonospora viridis
KEGG pathway svi01232
Organism: Saccharomonospora viridis (Prokaryotes > Bacteria > Actinomycetota > Saccharomonospora)
Derived from the reference map by orthology, which does not show that the pathway is active here.
Class: Pathway map

[Deoxyribonucleotide biosynthesis, ADP/GDP/CDP/UDP => dATP/dGTP/dCTP/dUTP (module M00053, complete in this genome)]
(1) ADP => dADP. dADP + Thioredoxin disulfide + H2O <=> Thioredoxin + ADP (R02017, EC 1.17.4.1). Catalysed by ribonucleoside-diphosphate reductase alpha chain: Svir_16410, Svir_27570; ribonucleoside-diphosphate reductase beta chain: Svir_16400, Svir_34070.
(2) dADP <=> dATP. ATP + dADP <=> ADP + dATP (R01137, EC 2.7.4.6). Catalysed by nucleoside-diphosphate kinase: Svir_12410.
(3) New starting compound: GDP => dGDP. dGDP + Thioredoxin disulfide + H2O <=> GDP + Thioredoxin (R02019, EC 1.17.4.1). Catalysed by ribonucleoside-diphosphate reductase alpha chain: Svir_16410, Svir_27570; ribonucleoside-diphosphate reductase beta chain: Svir_16400, Svir_34070.
(4) dGDP <=> dGTP. ATP + dGDP <=> ADP + dGTP (R01857, EC 2.7.4.6). Catalysed by nucleoside-diphosphate kinase: Svir_12410.
(5) New starting compound: CDP => dCDP. dCDP + Thioredoxin disulfide + H2O <=> Thioredoxin + CDP (R02024, EC 1.17.4.1). Catalysed by ribonucleoside-diphosphate reductase alpha chain: Svir_16410, Svir_27570; ribonucleoside-diphosphate reductase beta chain: Svir_16400, Svir_34070.
(6) dCDP <=> dCTP. ATP + dCDP <=> ADP + dCTP (R02326, EC 2.7.4.6). Catalysed by nucleoside-diphosphate kinase: Svir_12410.
(7) New starting compound: UDP <=> dUDP. dUDP + Thioredoxin disulfide + H2O <=> Thioredoxin + UDP (R02018, EC 1.17.4.1). Catalysed by ribonucleoside-diphosphate reductase alpha chain: Svir_16410, Svir_27570; ribonucleoside-diphosphate reductase beta chain: Svir_16400, Svir_34070.
(8) dUDP <=> dUTP. ATP + dUDP <=> ADP + dUTP (R02331, EC 2.7.4.6). Catalysed by nucleoside-diphosphate kinase: Svir_12410.

[Pyrimidine deoxyribonucleotide biosynthesis, UDP => dTTP (module M00938, complete in this genome)]
(1) UDP <=> dUDP. Reaction R02018 (Svir_16410, Svir_27570, Svir_16400, Svir_34070), as in step 7 of module M00053.
(2) dUDP <=> dUTP. Reaction R02331 (Svir_12410), as in step 8 of module M00053.
(3) dUTP => dUMP. dUTP + H2O <=> dUMP + Diphosphate (R02100, EC 3.6.1.23). Catalysed by dUTP diphosphatase: Svir_24260.
(4) dUMP => dTMP. 5,10-Methylenetetrahydrofolate + dUMP + NADPH + H+ <=> Tetrahydrofolate + dTMP + NADP+ (R06613, EC 2.1.1.148). Catalysed by thymidylate synthase (FAD): Svir_25280.
(5) dTMP => dTDP. ATP + dTMP <=> ADP + dTDP (R02094, EC 2.7.4.9). Catalysed by dTMP kinase: Svir_30960, Svir_35790.
(6) dTDP <=> dTTP. ATP + dTDP <=> ADP + dTTP (R02093, EC 2.7.4.6). Catalysed by nucleoside-diphosphate kinase: Svir_12410.

[Guanine ribonucleotide biosynthesis, IMP => GDP,GTP (module M00050, complete in this genome)]
(1) IMP => Xanthosine 5'-phosphate. IMP + NAD+ + H2O <=> Xanthosine 5'-phosphate + NADH + H+ (R01130, EC 1.1.1.205). Catalysed by IMP dehydrogenase: Svir_04740, Svir_04750.
(2) Xanthosine 5'-phosphate => GMP. ATP + Xanthosine 5'-phosphate + Ammonia <=> AMP + Diphosphate + GMP (R01230, EC 6.3.5.2). Catalysed by GMP synthase (glutamine-hydrolysing): Svir_04770. Alternatively: ATP + Xanthosine 5'-phosphate + L-Glutamine + H2O <=> AMP + Diphosphate + GMP + L-Glutamate (R01231, EC 6.3.5.2). Catalysed by GMP synthase (glutamine-hydrolysing): Svir_04770.
(3) GMP <=> GDP. ATP + GMP <=> ADP + GDP (R00332, EC 2.7.4.8). Catalysed by guanylate kinase: Svir_15620.
(4) GDP <=> GTP. ATP + GDP <=> ADP + GTP (R00330, EC 2.7.4.6). Catalysed by nucleoside-diphosphate kinase: Svir_12410.

[Pyrimidine ribonucleotide biosynthesis, UMP => UDP/UTP,CDP/CTP (module M00052, complete in this genome)]
(1) UMP <=> UDP. ATP + UMP <=> ADP + UDP (R00158, EC 2.7.4.22). Catalysed by uridylate kinase: Svir_09910.
(2) UDP <=> UTP. ATP + UDP <=> ADP + UTP (R00156, EC 2.7.4.6). Catalysed by nucleoside-diphosphate kinase: Svir_12410.
(3) UTP => CTP. ATP + UTP + Ammonia <=> ADP + Orthophosphate + CTP (R00571, EC 6.3.4.2). Catalysed by CTP synthase: Svir_25420. Alternatively: ATP + UTP + L-Glutamine + H2O <=> ADP + Orthophosphate + CTP + L-Glutamate (R00573, EC 6.3.4.2). Catalysed by CTP synthase: Svir_25420.
(4) CTP <=> CDP. ATP + CDP <=> ADP + CTP (R00570, EC 2.7.4.6). Catalysed by nucleoside-diphosphate kinase: Svir_12410.

[Adenine ribonucleotide degradation, AMP => Urate (module M00958, complete in this genome)]
(1) AMP => IMP. Reaction R00181. No gene is listed for this step.
(2) IMP => Inosine. IMP + H2O <=> Inosine + Orthophosphate (R01126, EC 3.1.3.5). Catalysed by 5'-nucleotidase: Svir_34110.
(3) From the substrate of step 1: AMP => Adenosine. AMP + H2O <=> Adenosine + Orthophosphate (R00183, EC 3.1.3.5). Catalysed by 5'-nucleotidase: Svir_34110.
(4) Adenosine => Inosine. Adenosine + H2O <=> Inosine + Ammonia (R01560, EC 3.5.4.4). Catalysed by adenosine deaminase: Svir_05460; purine-nucleoside/S-methyl-5'-thioadenosine phosphorylase / adenosine deaminase: Svir_27360.
(5) Inosine <=> Hypoxanthine. Inosine + Orthophosphate <=> Hypoxanthine + alpha-D-Ribose 1-phosphate (R01863, EC 2.4.2.1). Catalysed by purine-nucleoside phosphorylase: Svir_05630; purine-nucleoside/S-methyl-5'-thioadenosine phosphorylase / adenosine deaminase: Svir_27360.
(6) Hypoxanthine => Xanthine. Hypoxanthine + NAD+ + H2O <=> Xanthine + NADH + H+ (R01768, EC 1.17.1.4). Catalysed by xanthine dehydrogenase YagR molybdenum-binding subunit: Svir_27170; xanthine dehydrogenase YagS FAD-binding subunit: Svir_27160; xanthine dehydrogenase YagT iron-sulfur-binding subunit: Svir_27150.
(7) Xanthine => Urate. Xanthine + NAD+ + H2O <=> Urate + NADH + H+ (R02103, EC 1.17.1.4). Catalysed by xanthine dehydrogenase YagR molybdenum-binding subunit: Svir_27170; xanthine dehydrogenase YagS FAD-binding subunit: Svir_27160; xanthine dehydrogenase YagT iron-sulfur-binding subunit: Svir_27150.

[Adenine ribonucleotide biosynthesis, IMP => ADP,ATP (module M00049, complete in this genome)]
(1) IMP => N6-(1,2-Dicarboxyethyl)-AMP. GTP + IMP + L-Aspartate <=> GDP + Orthophosphate + N6-(1,2-Dicarboxyethyl)-AMP (R01135, EC 6.3.4.4). Catalysed by adenylosuccinate synthase: Svir_38190.
(2) N6-(1,2-Dicarboxyethyl)-AMP => AMP. N6-(1,2-Dicarboxyethyl)-AMP <=> Fumarate + AMP (R01083, EC 4.3.2.2). Catalysed by adenylosuccinate lyase: Svir_38040.
(3) AMP <=> ADP. ATP + AMP <=> 2 ADP (R00127, EC 2.7.4.3). Catalysed by adenylate kinase: Svir_04190.
(4) ADP <=> ATP. ATP + NDP <=> ADP + Nucleoside triphosphate (R00331, EC 2.7.4.6). Catalysed by nucleoside-diphosphate kinase: Svir_12410.

[Guanine ribonucleotide degradation, GMP => Urate (module M00959, partly present)]
(1) GMP => Guanosine. GMP + H2O <=> Guanosine + Orthophosphate (R01227, EC 3.1.3.5). Catalysed by 5'-nucleotidase: Svir_34110.
(2) Guanosine <=> Guanine. Guanosine + Orthophosphate <=> Guanine + alpha-D-Ribose 1-phosphate (R02147, EC 2.4.2.1). Catalysed by purine-nucleoside phosphorylase: Svir_05630; purine-nucleoside/S-methyl-5'-thioadenosine phosphorylase / adenosine deaminase: Svir_27360.
(3) Guanine => Xanthine. Reaction R01676. No gene is listed for this step.
(4) Xanthine => Urate. Reaction R02103 (Svir_27170, Svir_27160, Svir_27150), as in step 7 of module M00958.

[Further reactions]
  Adenine <=> AMP. AMP + Diphosphate <=> Adenine + 5-Phospho-alpha-D-ribose 1-diphosphate (R00190, EC 2.4.2.7). Catalysed by adenine phosphoribosyltransferase: Svir_15120.
  Hypoxanthine => IMP. IMP + Diphosphate <=> Hypoxanthine + 5-Phospho-alpha-D-ribose 1-diphosphate (R01132, EC 2.4.2.8). Catalysed by hypoxanthine phosphoribosyltransferase: Svir_35700.
  GMP => IMP. IMP + Ammonia + NADP+ <=> GMP + NADPH + H+ (R01134, EC 1.7.1.7). Catalysed by GMP reductase: Svir_31560.
  dGTP => Deoxyguanosine. dGTP + H2O <=> Deoxyguanosine + Triphosphate (R01856, EC 3.1.5.1). Catalysed by dGTPase: Svir_13770, Svir_16280.
  dGMP => Deoxyguanosine. dGMP + H2O <=> Deoxyguanosine + Orthophosphate (R01968, EC 3.1.3.5). Catalysed by 5'-nucleotidase: Svir_34110.
  Deoxyguanosine <=> Guanine. Deoxyguanosine + Orthophosphate <=> Guanine + 2-Deoxy-D-ribose 1-phosphate (R01969, EC 2.4.2.1). Catalysed by purine-nucleoside phosphorylase: Svir_05630.
  Guanine => GMP. GMP + Diphosphate <=> Guanine + 5-Phospho-alpha-D-ribose 1-diphosphate (R01229, EC 2.4.2.8). Catalysed by hypoxanthine phosphoribosyltransferase: Svir_35700.
  dGMP <=> dGDP. ATP + dGMP <=> ADP + dGDP (R02090, EC 2.7.4.8). Catalysed by guanylate kinase: Svir_15620.
  Uracil => UMP. UMP + Diphosphate <=> Uracil + 5-Phospho-alpha-D-ribose 1-diphosphate (R00966, EC 2.4.2.9). Catalysed by uracil phosphoribosyltransferase: Svir_05530; pyrimidine operon attenuation protein / uracil phosphoribosyltransferase: Svir_15540.
  UMP => Uridine. UMP + H2O <=> Uridine + Orthophosphate (R00963, EC 3.1.3.5). Catalysed by 5'-nucleotidase: Svir_34110.
  CMP => Cytidine. CMP + H2O <=> Cytidine + Orthophosphate (R00511, EC 3.1.3.5). Catalysed by 5'-nucleotidase: Svir_34110.
  CMP <=> CDP. ATP + CMP <=> ADP + CDP (R00512, EC 2.7.4.25). Catalysed by CMP/dCMP kinase: Svir_14810.
  Cytidine => Uridine. Cytidine + H2O <=> Uridine + Ammonia (R01878, EC 3.5.4.5). Catalysed by cytidine deaminase: Svir_05430.
  dUMP => dUDP. ATP + dUMP <=> ADP + dUDP (R02098, EC 2.7.4.9). Catalysed by dTMP kinase: Svir_30960, Svir_35790.
  dUMP => Deoxyuridine. dUMP + H2O <=> Deoxyuridine + Orthophosphate (R02102, EC 3.1.3.5). Catalysed by 5'-nucleotidase: Svir_34110.
  Deoxyuridine => dUMP. ATP + Deoxyuridine <=> ADP + dUMP (R02099, EC 2.7.1.21). Catalysed by thymidine kinase: Svir_21760.
  dCMP => Deoxycytidine. dCMP + H2O <=> Deoxycytidine + Orthophosphate (R01664, EC 3.1.3.5). Catalysed by 5'-nucleotidase: Svir_34110.
  dCMP <=> dCDP. ATP + dCMP <=> ADP + dCDP (R01665, EC 2.7.4.25). Catalysed by CMP/dCMP kinase: Svir_14810.
  Deoxycytidine => Deoxyuridine. Deoxycytidine + H2O <=> Deoxyuridine + Ammonia (R02485, EC 3.5.4.5). Catalysed by cytidine deaminase: Svir_05430.
  dCTP => dUTP. dCTP + H2O <=> dUTP + Ammonia (R02325, EC 3.5.4.13). Catalysed by dCTP deaminase: Svir_38680.
  dTMP => Thymidine. dTMP + H2O <=> Thymidine + Orthophosphate (R01569, EC 3.1.3.5). Catalysed by 5'-nucleotidase: Svir_34110.
  Thymidine => dTMP. ATP + Thymidine <=> ADP + dTMP (R01567, EC 2.7.1.21). Catalysed by thymidine kinase: Svir_21760.
  Thymidine <=> Thymine. Thymidine + Orthophosphate <=> Thymine + 2-Deoxy-D-ribose 1-phosphate (R01570, EC 2.4.2.4). Catalysed by thymidine phosphorylase: Svir_05440.
  dTTP => dTMP. dTTP + H2O <=> dTMP + Diphosphate (R11323, EC 3.6.1.-). Catalysed by nucleoside triphosphate pyrophosphatase: Svir_05870.
  Adenosine <=> AMP. ATP + Adenosine <=> ADP + AMP (R00185, EC 2.7.1.20). Catalysed by adenosine kinase: Svir_27030.
  Adenosine <=> Adenine. Adenosine + Orthophosphate <=> Adenine + alpha-D-Ribose 1-phosphate (R01561, EC 2.4.2.1). Catalysed by purine-nucleoside phosphorylase: Svir_05630; purine-nucleoside/S-methyl-5'-thioadenosine phosphorylase / adenosine deaminase: Svir_27360.
  Xanthine => Xanthosine 5'-phosphate. Xanthosine 5'-phosphate + Diphosphate <=> Xanthine + 5-Phospho-alpha-D-ribose 1-diphosphate (R02142, EC 2.4.2.8). Catalysed by hypoxanthine phosphoribosyltransferase: Svir_35700.
  Xanthosine 5'-phosphate => Xanthosine. Xanthosine 5'-phosphate + H2O <=> Xanthosine + Orthophosphate (R02719, EC 3.1.3.5). Catalysed by 5'-nucleotidase: Svir_34110.
  Xanthosine <=> Xanthine. Xanthosine + Orthophosphate <=> Xanthine + alpha-D-Ribose 1-phosphate (R02297, EC 2.4.2.1). Catalysed by purine-nucleoside phosphorylase: Svir_05630.
  UTP => UMP. UTP + H2O <=> UMP + Diphosphate (R00662, EC 3.6.1.-). Catalysed by nucleoside triphosphate pyrophosphatase: Svir_05870.
  CTP => CMP. CTP + H2O <=> CMP + Diphosphate (R00515, EC 3.6.1.-). Catalysed by nucleoside triphosphate pyrophosphatase: Svir_05870.
  XTP => Xanthosine 5'-phosphate. XTP + H2O <=> Xanthosine 5'-phosphate + Diphosphate (R02720, EC 3.6.1.66). Catalysed by XTP/dITP diphosphohydrolase: Svir_29100.
  dIDP <=> dITP. ATP + dIDP <=> ADP + dITP (R03530, EC 2.7.4.6). Catalysed by nucleoside-diphosphate kinase: Svir_12410.
  dITP => 2'-Deoxyinosine 5'-phosphate. dITP + H2O <=> 2'-Deoxyinosine 5'-phosphate + Diphosphate (R03531, EC 3.6.1.66). Catalysed by XTP/dITP diphosphohydrolase: Svir_29100.
  2'-Deoxyinosine 5'-phosphate => Deoxyinosine. 2'-Deoxyinosine 5'-phosphate + H2O <=> Deoxyinosine + Orthophosphate (R12958, EC 3.1.3.5). Catalysed by 5'-nucleotidase: Svir_34110.
  Deoxyinosine <=> Hypoxanthine. Deoxyinosine + Orthophosphate <=> Hypoxanthine + 2-Deoxy-D-ribose 1-phosphate (R02748, EC 2.4.2.1). Catalysed by purine-nucleoside phosphorylase: Svir_05630.
  IDP <=> ITP. ATP + IDP <=> ADP + ITP (R00722, EC 2.7.4.6). Catalysed by nucleoside-diphosphate kinase: Svir_12410.
  dAMP <=> dADP. ATP + dAMP <=> ADP + dADP (R01547, EC 2.7.4.3). Catalysed by adenylate kinase: Svir_04190.
  dAMP => Deoxyadenosine. dAMP + H2O <=> Deoxyadenosine + Orthophosphate (R02088, EC 3.1.3.5). Catalysed by 5'-nucleotidase: Svir_34110.
  Deoxyadenosine => Deoxyinosine. Deoxyadenosine + H2O <=> Deoxyinosine + Ammonia (R02556, EC 3.5.4.4). Catalysed by adenosine deaminase: Svir_05460.
  Deoxyadenosine <=> Adenine. Deoxyadenosine + Orthophosphate <=> Adenine + 2-Deoxy-D-ribose 1-phosphate (R02557, EC 2.4.2.1). Catalysed by purine-nucleoside phosphorylase: Svir_05630.

[Modules complete in this genome]
  Adenine ribonucleotide biosynthesis, IMP => ADP,ATP (M00049)
  Guanine ribonucleotide biosynthesis, IMP => GDP,GTP (M00050)
  Pyrimidine ribonucleotide biosynthesis, UMP => UDP/UTP,CDP/CTP (M00052)
  Deoxyribonucleotide biosynthesis, ADP/GDP/CDP/UDP => dATP/dGTP/dCTP/dUTP (M00053)
  Pyrimidine deoxyribonucleotide biosynthesis, UDP => dTTP (M00938)
  Adenine ribonucleotide degradation, AMP => Urate (M00958)
